Naphthalene degradation in Bacillus amyloliquefaciens LL3
Subsystem of AGORA2 Bacillus amyloliquefaciens LL3, a genome-scale metabolic model of Bacillus amyloliquefaciens LL3, version 2.01. It holds 5 reactions and 4 genes.

reaction | equation | compartment | EC | gene rule | PMID
HSNOOX: salicylate,NADH:oxygen oxidoreductase | 4-Hydroxymethylsalicylate + 2 proton + Nicotinamide adenine dinucleotide - reduced + O2 => 4-Hydroxymethylcatechol + Carbon dioxide + Water + Nicotinamide adenine dinucleotide | cytosol | 1.14.13.1 | LL3_RS03620 | -
MCREAOOX: salicylate,NADH:oxygen oxidoreductase | 2 proton + m-Cresotic acid + Nicotinamide adenine dinucleotide - reduced + O2 => 4-Methylcatechol + Carbon dioxide + Water + Nicotinamide adenine dinucleotide | cytosol | 1.14.13.1 | LL3_RS03620 | -
NP2MSUCCS: Spore photoproduct lyase (EC 4.1.99.-) | 2-Methylnaphthalene + Fumarate => Naphthyl-2-methyl-succinic acid | cytosol | 4.1.99.- | LL3_RS07135 | -
SNCOAT: Acetyl-CoA:acetoacetyl-CoA transferase, alpha subunit (EC 2.8.3.8) | Naphthyl-2-methyl-succinic acid + Succinyl-CoA <=> Naphthyl-2-methyl-succinyl-CoA + Succinate | cytosol | 2.8.3.- | LL3_RS10205 and LL3_RS10200 | -
SNOOX: salicylate,NADH:oxygen oxidoreductase | 3-Methylsalicylate + 2 proton + Nicotinamide adenine dinucleotide - reduced + O2 => 3-Methylcatechol + Carbon dioxide + Water + Nicotinamide adenine dinucleotide | cytosol | 1.14.13.1 | LL3_RS03620 | -